GCA_900106755.1 (dienerlab/2026_strain_course): L-idonate degradation
Organism: an organism or community that the file does not name
3 reactions and 2 genes.

1. ATP:D-Gluconate 6-phosphotransferase, EC 2.7.1.12
   ATP + GLCN => H+ + ADP + 6-Phospho-D-gluconate  (cytosol)
   Genes: FNNN01000039_1_10

2. D-Gluconate:NAD+ 5-oxidoreductase, EC 1.1.1.69
   NAD + GLCN <=> H+ + NADH + 5-Dehydrogluconate  (cytosol)
   Genes: FNNN01000008_1_146

3. D-Gluconate:NADP+ 5-oxidoreductase, EC 1.1.1.69
   NADP + GLCN <=> H+ + NADPH + 5-Dehydrogluconate  (cytosol)
   Genes: FNNN01000008_1_146

Genes: FNNN01000039_1_10, FNNN01000008_1_146